adenosine deoxyribonucleotides de novo biosynthesis in an organism or community that the file does not name
Subsystem of EL (cumbof/muODE), a genome-scale metabolic model of an organism or community that the file does not name. It holds 17 reactions and 2 genes.

1. ATP:2'-deoxy-5-hydroxymethylcytidine-5'-diphosphate phosphotransferase, EC 2.7.4.6
   ATP + 2'-Deoxy-5-hydroxymethylcytidine-5'-diphosphate <-> ADP + 2'-Deoxy-5-hydroxymethylcytidine-5'-triphosphate  (cytosol)

2. ATP:UDP phosphotransferase, EC 2.7.4.6
   ATP + UDP <-> ADP + UTP  (cytosol)

3. ATP:GDP phosphotransferase, EC 2.7.4.6
   ATP + GDP <-> ADP + GTP  (cytosol)

4. ATP:nucleoside-diphosphate phosphotransferase, EC 2.7.4.6
   ATP + NDP <-> ADP + NTP  (cytosol)

5. ATP:CDP phosphotransferase, EC 2.7.4.6
   ATP + CDP <-> ADP + CTP  (cytosol)

6. ATP:IDP phosphotransferase, EC 2.7.4.6
   ATP + IDP <-> ADP + ITP  (cytosol)

7. ATP:dTDP phosphotransferase, EC 2.7.4.6
   ATP + dTDP <-> ADP + TTP  (cytosol)

8. ATP:dIDP phosphotransferase, EC 2.7.4.6
   ATP + dIDP <-> ADP + dITP  (cytosol)

9. ATP:dADP phosphotransferase, EC 2.7.4.6
   ATP + dADP <-> ADP + dATP  (cytosol)

10. ATP:dGDP phosphotransferase, EC 2.7.4.6
   ATP + dGDP <-> ADP + dGTP  (cytosol)

11. ATP:dCDP phosphotransferase, EC 2.7.4.6
   ATP + dCDP <-> ADP + dCTP  (cytosol)

12. ATP:dUDP phosphotransferase, EC 2.7.4.6
   ATP + dUDP <-> ADP + dUTP  (cytosol)

13. 2'-Deoxyadenosine 5'-diphosphate:oxidized-thioredoxin 2'-oxidoreductase, EC 1.17.4.1
   ADP + trdrd -> H2O + dADP + trdox  (cytosol)
   Genes: CP001726_1_2284 and CP001726_1_2285

14. 2'-Deoxyribonucleoside diphosphate:oxidized-thioredoxin 2'-oxidoreductase, EC 1.17.4.1
   H2O + trdox + 2'-Deoxyribonucleoside diphosphate <-> trdrd + Ribonucleoside diphosphate  (cytosol)
   Genes: CP001726_1_2284 and CP001726_1_2285

15. 2'-Deoxyguanosine 5'-diphosphate:oxidized-thioredoxin 2'-oxidoreductase, EC 1.17.4.1
   GDP + trdrd -> H2O + dGDP + trdox  (cytosol)
   Genes: CP001726_1_2284 and CP001726_1_2285

16. 2'-Deoxyuridine 5'-diphosphate:oxidized-thioredoxin 2'-oxidoreductase, EC 1.17.4.1
   UDP + trdrd -> H2O + dUDP + trdox  (cytosol)
   Genes: CP001726_1_2284 and CP001726_1_2285

17. 2'-Deoxycytidine diphosphate:oxidized-thioredoxin 2'-oxidoreductase, EC 1.17.4.1
   CDP + trdrd -> H2O + dCDP + trdox  (cytosol)
   Genes: CP001726_1_2284 and CP001726_1_2285

Genes: CP001726_1_2284, CP001726_1_2285